Tyrosine metabolism in Deinococcus radiodurans R1 = ATCC 13939 = DSM 20539
Subsystem of KBase model GCF_000008565.1, a genome-scale metabolic model of Deinococcus radiodurans R1 = ATCC 13939 = DSM 20539. It holds 8 reactions and 6 genes.
The model file names no subsystems; reactions are grouped by the subsystem or pathway that their identifiers have in BiGG, VMH, KEGG or MetaCyc, so a group may be only a fragment of its pathway.

- 2,4-Dihydroxyhept-2-enedioate → Pyruvate + 4-Oxobutanoate in the cytosol. rxn01203 (EC 4.1.2.-), encoded by DR_A0291.
- H2O + NAD + 5-Carboxymethyl-2-hydroxymuconic semialdehyde → NADH + 2 H+ + 5-Carboxymethyl-2-hydroxymuconate in the cytosol. 5-carboxymethyl-2-hydroxymuconic-semialdehyde:NAD+ oxidoreductase (EC 1.1.1.312, 1.2.1.45, 1.2.1.60), encoded by DR_A0220.
- 5-Carboxymethyl-2-hydroxymuconate ⇌ 5-Carboxy-2-oxohept-3-enedioate in the cytosol. 5-Carboxymethyl-2-hydroxymuconate delta2,delta4-2-oxo,delta3-isomerase (EC 5.3.3.10), encoded by DR_A0227.
- H+ + 5-Carboxy-2-oxohept-3-enedioate → CO2 + 2-Hydroxyhepta-2,4-dienedioate in the cytosol. 5-Oxopent-3-ene-1,2,5-tricarboxylate carboxy-lyase (EC 4.1.1.68), encoded by DR_A0226.
- 2-Hydroxyhepta-2,4-dienedioate → 2-Oxohept-3-enedioate in the cytosol. rxn02885 (EC 5.3.2.M1, 5.3.3.-), encoded by DR_A0226.
- NADH + O2 + H+ + 3-Hydroxyphenylacetate → H2O + NAD + Homoprotocatechuate in the cytosol. 3-Hydroxyphenylacetate,NADH:oxygen oxidoreductase (3-hydroxylating) (EC 1.14.13.3, 1.14.14.9), encoded by DR_A0223.
- 2,4-Dihydroxyhept-2-enedioate → H2O + 2-Oxohept-3-enedioate in the cytosol. rxn02883 (EC 4.2.1.-), encoded by DR_A0122.
- NADH + O2 + H+ + 4-Hydroxyphenylacetate → H2O + NAD + Homoprotocatechuate in the cytosol. 4-hydroxyphenylacetate,NADH:oxygen oxidoreductase (3-hydroxylating) (EC 1.14.13.3, 1.14.14.9), encoded by DR_A0223.